# Metabolic pathways - Methanosarcina vacuolata (part 5 of 5)
KEGG pathway mvc01100
Organism: Methanosarcina vacuolata (Prokaryotes > Archaea > Methanobacteriota > Methanosarcina)
Projected from a reference pathway through KEGG orthologs, so not all of it need apply to this organism.

Further reactions
* 2-Oxobutanoate <=> Propanoyl-CoA. 2 Oxidized ferredoxin + 2-Oxobutanoate + CoA <=> 2 Reduced ferredoxin + Propanoyl-CoA + CO2 + 2 H+ (R01199, EC 1.2.7.1). Catalysed by pyruvate ferredoxin oxidoreductase alpha subunit: MSVAZ_0082; pyruvate ferredoxin oxidoreductase beta subunit: MSVAZ_0083, MSVAZ_2092; pyruvate ferredoxin oxidoreductase delta subunit: MSVAZ_0081; pyruvate ferredoxin oxidoreductase gamma subunit: MSVAZ_0080.
* (S)-3-Methyl-2-oxopentanoic acid <=> (S)-2-Methylbutanoyl-CoA. (S)-3-Methyl-2-oxopentanoic acid + CoA + 2 Oxidized ferredoxin <=> (S)-2-Methylbutanoyl-CoA + CO2 + 2 Reduced ferredoxin + H+ (R08567, EC 1.2.7.7). Catalysed by 2-oxoisovalerate ferredoxin oxidoreductase alpha subunit: MSVAZ_1287; 2-oxoisovalerate ferredoxin oxidoreductase beta subunit: MSVAZ_1288; 2-oxoisovalerate ferredoxin oxidoreductase delta subunit: MSVAZ_1286.
* D-Fructose <=> D-Fructose 6-phosphate. ATP + D-Fructose <=> ADP + D-Fructose 6-phosphate (R00760, EC 2.7.1.4). Catalysed by fructokinase: MSVAZ_1663.
* D-Fructose 1-phosphate <=> Glycerone phosphate. D-Fructose 1-phosphate <=> Glycerone phosphate + D-Glyceraldehyde (R02568, EC 4.1.2.13). Catalysed by fructose-bisphosphate aldolase / 6-deoxy-5-ketofructose 1-phosphate synthase: MSVAZ_0963; fructose-bisphosphate aldolase / 2-amino-3,7-dideoxy-D-threo-hept-6-ulosonate synthase: MSVAZ_0309, MSVAZ_3439.
* D-Fructose 1-phosphate <=> 6-Deoxy-5-ketofructose 1-phosphate. Methylglyoxal + D-Fructose 1-phosphate <=> D-Glyceraldehyde + 6-Deoxy-5-ketofructose 1-phosphate (R10050, EC 2.2.1.11). Catalysed by fructose-bisphosphate aldolase / 6-deoxy-5-ketofructose 1-phosphate synthase: MSVAZ_0963.
* beta-D-Glucose <=> beta-D-Glucose 6-phosphate. beta-D-Glucose + ADP <=> beta-D-Glucose 6-phosphate + AMP (R09086, EC 2.7.1.147). Catalysed by ADP-dependent phosphofructokinase/glucokinase: MSVAZ_2547, MSVAZ_2548.
* CTP <=> CMP. CTP + H2O <=> CMP + Diphosphate (R00515, EC 3.6.1.-). Catalysed by nucleoside triphosphate pyrophosphatase: MSVAZ_2534.
* CMP <=> Cytidine. CMP + H2O <=> Cytidine + Orthophosphate (R00511, EC 3.1.3.5). Catalysed by 5'-nucleotidase: MSVAZ_2088; 5'/3'-nucleotidase: MSVAZ_3495.
* Uracil <=> Cytosine. Cytosine + H2O <=> Uracil + Ammonia (R00974, EC 3.5.4.1). Catalysed by cytosine/creatinine deaminase: MSVAZ_2795.
* CMP <=> Cytidine. ATP + Cytidine <=> ADP + CMP (R00513, EC 2.7.1.213). Catalysed by nucleoside kinase: MSVAZ_1777.
* CDP <=> CMP. ATP + CMP <=> ADP + CDP (R00512, EC 2.7.4.25). Catalysed by CMP/dCMP kinase: MSVAZ_0868.
* dUDP <=> dUMP. ATP + dUMP <=> ADP + dUDP (R02098, EC 2.7.4.9). Catalysed by dTMP kinase: MSVAZ_0173.
* dUMP <=> dCMP. dCMP + H2O <=> dUMP + Ammonia (R01663, EC 3.5.4.12). Catalysed by dCMP deaminase: MSVAZ_3372.
* dUTP <=> UTP. UTP + Formate <=> dUTP + CO2 + H2O (R11635, EC 1.1.98.6). Catalysed by ribonucleoside-triphosphate reductase (formate): MSVAZ_3469.
* CTP <=> dCTP. CTP + Formate <=> dCTP + CO2 + H2O (R11636, EC 1.1.98.6). Catalysed by ribonucleoside-triphosphate reductase (formate): MSVAZ_3469.
* L-Lysine <=> (3S)-3,6-Diaminohexanoate (R00461, EC 5.4.3.2). Catalysed by lysine 2,3-aminomutase: MSVAZ_3256.
* L-Lysine <=> (2R,3R)-3-Methylornithine (R10010, EC 5.4.99.58). Catalysed by methylornithine synthase: MSVAZ_3360.
* (2R,3R)-3-Methylornithine <=> (2R,3R)-3-Methylornithinyl-N6-lysine. L-Lysine + (2R,3R)-3-Methylornithine + ATP <=> (2R,3R)-3-Methylornithinyl-N6-lysine + Products of ATP breakdown (R10011, EC 6.3.2.59). Catalysed by 3-methylornithine--L-lysine ligase: MSVAZ_3359.
* (2R,3R)-3-Methylornithinyl-N6-lysine <=> (2R,3R)-3-Methylglutamyl-5-semialdehyde-N6-lysine. (2R,3R)-3-Methylornithinyl-N6-lysine + NAD+ + H2O <=> (2R,3R)-3-Methylglutamyl-5-semialdehyde-N6-lysine + Ammonia + NADH + H+ (R10012, EC 1.4.1.-). Catalysed by 3-methylornithyl-N6-L-lysine dehydrogenase: MSVAZ_3358.
* L-Serine <=> 5,10-Methylenetetrahydromethanopterin. L-Serine + 5,6,7,8-Tetrahydromethanopterin <=> 5,10-Methylenetetrahydromethanopterin + Glycine + H2O (R09099, EC 2.1.2.1). Catalysed by glycine hydroxymethyltransferase: MSVAZ_1058.
* Protoporphyrin <=> Magnesium protoporphyrin. ATP + Protoporphyrin + Magnesium cation + H2O <=> ADP + Orthophosphate + Magnesium protoporphyrin + 2 H+ (R03877, EC 6.6.1.1). Catalysed by magnesium chelatase subunit D: MSVAZ_0463.
* Hydroxyproline <=> L-1-Pyrroline-3-hydroxy-5-carboxylate. Hydroxyproline + NAD+ <=> L-1-Pyrroline-3-hydroxy-5-carboxylate + NADH + H+ (R03291, EC 1.5.1.2). Catalysed by pyrroline-5-carboxylate reductase: MSVAZ_3124.
* Hydroxyproline <=> L-1-Pyrroline-3-hydroxy-5-carboxylate. Hydroxyproline + NADP+ <=> L-1-Pyrroline-3-hydroxy-5-carboxylate + NADPH + H+ (R03293, EC 1.5.1.2). Catalysed by pyrroline-5-carboxylate reductase: MSVAZ_3124.
* alpha-D-Ribose 1-phosphate <=> D-Ribose 5-phosphate (R01057, EC 5.4.2.2). Catalysed by phosphomannomutase / phosphoglucomutase: MSVAZ_0320.
* UMP <=> UTP. UTP + H2O <=> UMP + Diphosphate (R00662, EC 3.6.1.-). Catalysed by nucleoside triphosphate pyrophosphatase: MSVAZ_2534.
* UMP <=> Uridine. UMP + H2O <=> Uridine + Orthophosphate (R00963, EC 3.1.3.5). Catalysed by 5'-nucleotidase: MSVAZ_2088; 5'/3'-nucleotidase: MSVAZ_3495.
* Riboflavin <=> FMN. CTP + Riboflavin <=> CDP + FMN (R08574, EC 2.7.1.161). Catalysed by riboflavin kinase, archaea type: MSVAZ_0498.
* Thiamin diphosphate <=> Thiamin monophosphate. Thiamin diphosphate + H2O <=> Thiamin monophosphate + Orthophosphate (R00615, EC 3.6.1.15, 3.6.1.-). Catalysed by nucleoside-triphosphatase: MSVAZ_1947; ribosome biogenesis GTPase / thiamine phosphate phosphatase: MSVAZ_1481.
* Thiamin diphosphate <=> Thiamin triphosphate. Thiamin diphosphate + ADP <=> Thiamin triphosphate + AMP (R11319, EC 2.7.4.3). Catalysed by adenylate kinase: MSVAZ_0871.
* Inositol 1-phosphate <=> myo-Inositol. Inositol 1-phosphate + H2O <=> myo-Inositol + Orthophosphate (R01185, EC 3.1.3.25). Catalysed by myo-inositol-1(or 4)-monophosphatase: MSVAZ_2028.
* Menaquinone <=> Menaquinol. Menaquinone + H+ + NADH <=> Menaquinol + NAD+ (R02964, EC 1.6.5.2). Catalysed by NAD(P)H dehydrogenase (quinone): MSVAZ_0239, MSVAZ_3327; NAD(P)H dehydrogenase (quinone): MSVAZ_2857.
* Links Ubiquinol and Ubiquinone. 2 Ubiquinol + Oxygen + 4 H+ <=> 2 Ubiquinone + 2 H2O + 4 H+ (R11325, EC 7.1.1.7). Catalysed by cytochrome bd ubiquinol oxidase subunit I: MSVAZ_0905; cytochrome bd ubiquinol oxidase subunit II: MSVAZ_0904.
* L-Aspartate 4-semialdehyde <=> L-Homocysteine. Hydrogen sulfide + L-Aspartate 4-semialdehyde + 2 Reduced ferredoxin + 2 H+ <=> L-Homocysteine + H2O + 2 Oxidized ferredoxin (R12505, EC 2.8.1.16). Catalysed by L-aspartate semialdehyde sulfurtransferase: MSVAZ_1104; L-aspartate semialdehyde sulfurtransferase ferredoxin: MSVAZ_1105.
* Undecaprenyl-diphospho-N-acetylmuramoyl-L-alanyl-D-glutamyl-meso-2,6-diaminopimeloyl-D-alanyl-D-alanine <=> Undecaprenyl-diphospho-N-acetylmuramoyl-(N-acetylglucosamine)-L-alanyl-D-glutamyl-meso-2,6-diaminopimeloyl-D-alanyl-D-alanine. Undecaprenyl-diphospho-N-acetylmuramoyl-L-alanyl-D-glutamyl-meso-2,6-diaminopimeloyl-D-alanyl-D-alanine + UDP-N-acetyl-alpha-D-glucosamine <=> Undecaprenyl-diphospho-N-acetylmuramoyl-(N-acetylglucosamine)-L-alanyl-D-glutamyl-meso-2,6-diaminopimeloyl-D-alanyl-D-alanine + UDP (R05032, EC 2.4.1.227). Catalysed by UDP-N-acetylglucosamine--N-acetylmuramyl-(pentapeptide) pyrophosphoryl-undecaprenol N-acetylglucosamine transferase: MSVAZ_1036.
* 2,5-Dioxopentanoate <=> 2-Oxoglutarate. 2,5-Dioxopentanoate + NAD+ + H2O <=> 2-Oxoglutarate + NADH + H+ (R11768, EC 1.2.1.-). Catalysed by alpha-ketoglutaric semialdehyde dehydrogenase: MSVAZ_1746.
* Adenosyl cobyrinate hexaamide <=> Adenosyl cobinamide. Adenosyl cobyrinate hexaamide + (R)-1-Aminopropan-2-ol <=> Adenosyl cobinamide + H2O (R05226, EC 3.5.1.90). Catalysed by adenosylcobinamide hydrolase: MSVAZ_1368.
* Indolepyruvate <=> Indole-3-acetaldehyde. Indolepyruvate <=> Indole-3-acetaldehyde + CO2 (R01974, EC 4.1.1.74). Catalysed by indolepyruvate decarboxylase: MSVAZ_0537.
* Phenylacetyl-CoA <=> Phenylacetic acid. Phenylacetyl-CoA + H2O <=> Phenylacetic acid + CoA (R09840, EC 3.1.2.-). Catalysed by acyl-CoA thioesterase: MSVAZ_2526.
* Formylanthranilate <=> Anthranilate. Formylanthranilate + H2O <=> Formate + Anthranilate (R00988, EC 3.5.1.9). Catalysed by arylformamidase: MSVAZ_0685.
* 3-Hydroxyanthranilate <=> Cinnavalininate. 2 3-Hydroxyanthranilate + 4 Oxygen <=> Cinnavalininate + 2 Superoxide + 2 Hydrogen peroxide + 2 H+ (R02670, EC 1.11.1.21). Catalysed by catalase-peroxidase: MSVAZ_3000.
* Nicotinate D-ribonucleotide <=> Nicotinate. Nicotinate D-ribonucleotide + Diphosphate + ADP + Orthophosphate <=> Nicotinate + 5-Phospho-alpha-D-ribose 1-diphosphate + ATP + H2O + H+ (R01724, EC 6.3.4.21). Catalysed by nicotinate phosphoribosyltransferase: MSVAZ_1387.
* Nicotinate D-ribonucleotide <=> Deamino-NAD+. Deamino-NAD+ + H2O <=> AMP + Nicotinate D-ribonucleotide (R03004, EC 3.6.1.22). Catalysed by NAD+ diphosphatase: MSVAZ_1127.
* Nicotinate D-ribonucleotide <=> Nicotinate D-ribonucleoside. Nicotinate D-ribonucleotide + H2O <=> Nicotinate D-ribonucleoside + Orthophosphate (R03346, EC 3.1.3.5). Catalysed by 5'-nucleotidase: MSVAZ_2088; 5'/3'-nucleotidase: MSVAZ_3495.
* NAD+ <=> NADP+. ATP + NAD+ <=> ADP + NADP+ (R00104, EC 2.7.1.23). Catalysed by NAD+ kinase: MSVAZ_2029.
* dGDP <=> dGTP. dGTP + Pyruvate <=> dGDP + Phosphoenolpyruvate (R01858, EC 2.7.1.40). Catalysed by pyruvate kinase: MSVAZ_0962.
* dCDP <=> dCMP. ATP + dCMP <=> ADP + dCDP (R01665, EC 2.7.4.25). Catalysed by CMP/dCMP kinase: MSVAZ_0868.
* 4-Methyl-2-oxopentanoate <=> 3-Methylbutanoyl-CoA. 4-Methyl-2-oxopentanoate + CoA + 2 Oxidized ferredoxin <=> 3-Methylbutanoyl-CoA + CO2 + 2 Reduced ferredoxin + H+ (R08566, EC 1.2.7.7). Catalysed by 2-oxoisovalerate ferredoxin oxidoreductase alpha subunit: MSVAZ_1287; 2-oxoisovalerate ferredoxin oxidoreductase beta subunit: MSVAZ_1288; 2-oxoisovalerate ferredoxin oxidoreductase delta subunit: MSVAZ_1286.
* L-Alanine <=> Pyruvate. L-Alanine + NAD+ + H2O <=> Pyruvate + Ammonia + NADH + H+ (R00396, EC 1.4.1.1). Catalysed by alanine dehydrogenase: MSVAZ_0975.
* Formylmethanofuran <=> Formate. Formylmethanofuran + H2O <=> Formate + Methanofuran (R08060, EC 1.2.7.12). Catalysed by formylmethanofuran dehydrogenase subunit A: MSVAZ_0451, MSVAZ_2687, MSVAZ_3308; formylmethanofuran dehydrogenase subunit B: MSVAZ_0450, MSVAZ_1964, MSVAZ_2690, MSVAZ_2713, MSVAZ_3311; formylmethanofuran dehydrogenase subunit C: MSVAZ_0452, MSVAZ_2688, MSVAZ_3309; formylmethanofuran dehydrogenase subunit D: MSVAZ_0449, MSVAZ_1965, MSVAZ_2689, MSVAZ_3310; 4Fe-4S ferredoxin: MSVAZ_1749, MSVAZ_2686, MSVAZ_3307; 4Fe-4S ferredoxin: MSVAZ_1963; formylmethanofuran dehydrogenase subunit E: MSVAZ_2685, MSVAZ_3088, MSVAZ_3306.
* Links Coenzyme M + 5-Methyl-H4SPT and 2-(Methylthio)ethanesulfonate + Tetrahydrosarcinapterin. 5-Methyl-H4SPT + Coenzyme M + 2 Sodium cation(side 1) <=> Tetrahydrosarcinapterin + 2-(Methylthio)ethanesulfonate + 2 Sodium cation(side 2) (R12291, EC 7.2.1.4). Catalysed by tetrahydromethanopterin S-methyltransferase subunit A: MSVAZ_0289, MSVAZ_0402, MSVAZ_0726, MSVAZ_3003; tetrahydromethanopterin S-methyltransferase subunit B: MSVAZ_0288; tetrahydromethanopterin S-methyltransferase subunit C: MSVAZ_0287; tetrahydromethanopterin S-methyltransferase subunit D: MSVAZ_0286; tetrahydromethanopterin S-methyltransferase subunit E: MSVAZ_0285; tetrahydromethanopterin S-methyltransferase subunit F: MSVAZ_0290; tetrahydromethanopterin S-methyltransferase subunit G: MSVAZ_0291; tetrahydromethanopterin S-methyltransferase subunit H: MSVAZ_0292, MSVAZ_0727.
* L-Citrulline <=> L-Arginine. L-Arginine + H2O <=> L-Citrulline + Ammonia (R00552, EC 3.5.3.6). Catalysed by arginine deiminase: MSVAZ_0378.
* Indole <=> L-Tryptophan. L-Serine + Indole <=> L-Tryptophan + H2O (R00674, EC 4.2.1.20). Catalysed by tryptophan synthase alpha chain: MSVAZ_2121; tryptophan synthase beta chain: MSVAZ_2122; tryptophan synthase beta chain: MSVAZ_2168.
* O-Phospho-L-serine <=> L-Cysteine. O-Phospho-L-serine + Hydrogen sulfide <=> L-Cysteine + Orthophosphate (R07274, EC 2.5.1.47). Catalysed by cysteine synthase: MSVAZ_1068, MSVAZ_1398.
* dTTP <=> dTMP. dTTP + H2O <=> dTMP + Diphosphate (R11323, EC 3.6.1.-). Catalysed by nucleoside triphosphate pyrophosphatase: MSVAZ_2534.
* Thymidine <=> dTMP. dTMP + H2O <=> Thymidine + Orthophosphate (R01569, EC 3.1.3.5). Catalysed by 5'-nucleotidase: MSVAZ_2088; 5'/3'-nucleotidase: MSVAZ_3495.
* Biotin <=> Biotinyl-5'-AMP. ATP + Biotin <=> Diphosphate + Biotinyl-5'-AMP (R01074, EC 6.3.4.15). Catalysed by BirA family transcriptional regulator, biotin operon repressor / biotin---[acetyl-CoA-carboxylase] ligase: MSVAZ_2761.
* Biotinyl-5'-AMP <=> Holo-[carboxylase]. Biotinyl-5'-AMP + Apo-[carboxylase] <=> AMP + Holo-[carboxylase] (R05145, EC 6.3.4.15). Catalysed by BirA family transcriptional regulator, biotin operon repressor / biotin---[acetyl-CoA-carboxylase] ligase: MSVAZ_2761.
* HCO3- <=> CO2. HCO3- + H+ <=> CO2 + H2O (R10092, EC 4.2.1.1). Catalysed by carbonic anhydrase: MSVAZ_1389.
* ADP-glucose <=> alpha-Maltose 1-phosphate. ADP-glucose + D-Glucose 1-phosphate <=> ADP + alpha-Maltose 1-phosphate (R11530, EC 2.4.1.342). Catalysed by alpha-maltose-1-phosphate synthase: MSVAZ_0027.
* Starch <=> Dextrin. Starch <=> Dextrin + Maltose (R02112, EC 3.2.1.1). Catalysed by alpha-amylase: MSVAZ_2921; alpha-amylase: MSVAZ_2920.
* Maltodextrin <=> Maltose. Maltodextrin + H2O <=> Maltose (R11262, EC 3.2.1.1). Catalysed by alpha-amylase: MSVAZ_2921; alpha-amylase: MSVAZ_2920.
* S-Adenosyl-L-homocysteine <=> S-Inosyl-L-homocysteine. S-Adenosyl-L-homocysteine + H2O <=> S-Inosyl-L-homocysteine + Ammonia (R00193, EC 3.5.4.28). Catalysed by 5-methylthioadenosine/S-adenosylhomocysteine deaminase: MSVAZ_1593.
* S-Inosyl-L-homocysteine <=> L-Homocysteine. S-Inosyl-L-homocysteine + H2O <=> Inosine + L-Homocysteine (R12588, EC 3.13.1.9). Catalysed by S-inosyl-L-homocysteine hydrolase: MSVAZ_1592.
* Reduced FMN <=> Prenylated FMNH2. Dimethylallyl phosphate + Reduced FMN <=> Prenylated FMNH2 + Orthophosphate (R11225, EC 2.5.1.129). Catalysed by flavin prenyltransferase: MSVAZ_2558.
* 5,6,7,8-Tetrahydromethanopterin + Formaldehyde <=> 5,10-Methylenetetrahydromethanopterin. 5,6,7,8-Tetrahydromethanopterin + Formaldehyde <=> 5,10-Methylenetetrahydromethanopterin + H2O (R08058, EC 4.2.1.147). Catalysed by 5,6,7,8-tetrahydromethanopterin hydro-lyase: MSVAZ_2649; bifunctional enzyme Fae/Hps: MSVAZ_0074.
* Molybdoenzyme molybdenum cofactor <=> Guanylyl molybdenum cofactor. Molybdoenzyme molybdenum cofactor + GTP <=> Guanylyl molybdenum cofactor + Diphosphate (R11581, EC 2.7.7.77). Catalysed by molybdenum cofactor guanylyltransferase: MSVAZ_2335.
* 5-Oxoproline <=> L-Glutamate. ATP + 5-Oxoproline + 2 H2O <=> ADP + Orthophosphate + L-Glutamate (R00251, EC 3.5.2.9). Catalysed by 5-oxoprolinase (ATP-hydrolysing): MSVAZ_1960.
* Propanoate <=> Propanoyl-CoA. ATP + Propanoate + CoA <=> ADP + Orthophosphate + Propanoyl-CoA (R00920, EC 6.2.1.13). Catalysed by acetate---CoA ligase (ADP-forming) subunit alpha: MSVAZ_2369; acetate---CoA ligase (ADP-forming) subunit beta: MSVAZ_2628.
* Propanoate <=> Propanoyl-CoA. ATP + Propanoate + CoA <=> AMP + Diphosphate + Propanoyl-CoA (R00925, EC 6.2.1.1). Catalysed by acetyl-CoA synthetase: MSVAZ_1285.
* Propanoate <=> Propanoyl phosphate. ATP + Propanoate <=> ADP + Propanoyl phosphate (R01353, EC 2.7.2.1). Catalysed by acetate kinase: MSVAZ_2627.
* myo-Inositol 4-phosphate <=> myo-Inositol. myo-Inositol 4-phosphate + H2O <=> myo-Inositol + Orthophosphate (R01186, EC 3.1.3.25). Catalysed by myo-inositol-1(or 4)-monophosphatase: MSVAZ_2028.
* 5-Hydroxy-N-formylkynurenine <=> 5-Hydroxykynurenine. 5-Hydroxy-N-formylkynurenine + H2O <=> 5-Hydroxykynurenine + Formate (R04911, EC 3.5.1.9). Catalysed by arylformamidase: MSVAZ_0685.
* 3,4-Dihydroxymandelaldehyde <=> 3,4-Dihydroxyphenylethyleneglycol. 3,4-Dihydroxyphenylethyleneglycol + NAD+ <=> 3,4-Dihydroxymandelaldehyde + NADH + H+ (R04880, EC 1.1.1.1). Catalysed by alcohol dehydrogenase: MSVAZ_1756.
* Creatinine <=> N-Methylhydantoin. Creatinine + H2O <=> N-Methylhydantoin + Ammonia (R02922, EC 3.5.4.21). Catalysed by cytosine/creatinine deaminase: MSVAZ_2795.
* CDP-diacylglycerol <=> Phosphatidylglycerophosphate. CDP-diacylglycerol + sn-Glycerol 3-phosphate <=> CMP + Phosphatidylglycerophosphate (R01801, EC 2.7.8.5). Catalysed by CDP-diacylglycerol---glycerol-3-phosphate 3-phosphatidyltransferase: MSVAZ_0296.
* D-Glucose 6-phosphate <=> D-Fructose 6-phosphate (R00771, EC 5.3.1.9). Catalysed by glucose-6-phosphate isomerase, archaeal: MSVAZ_0437.
* D-Glucose 6-phosphate <=> 1D-myo-Inositol 3-phosphate (R07324, EC 5.5.1.4). Catalysed by myo-inositol-1-phosphate synthase: MSVAZ_3472.
* Cys-Gly <=> Glycine + L-Cysteine. Cys-Gly + H2O <=> L-Cysteine + Glycine (R00899, EC 3.4.11.2, 3.4.13.-). Catalysed by aminopeptidase N: MSVAZ_2641; dipeptidase D: MSVAZ_1864, MSVAZ_2253.
* R-S-Cysteinylglycine <=> S-Substituted L-cysteine. R-S-Cysteinylglycine + H2O <=> S-Substituted L-cysteine + Glycine (R04951, EC 3.4.11.2, 3.4.13.-). Catalysed by aminopeptidase N: MSVAZ_2641; dipeptidase D: MSVAZ_1864, MSVAZ_2253.
* L-Fuculose 1-phosphate <=> Glycerone phosphate. L-Fuculose 1-phosphate <=> Glycerone phosphate + (S)-Lactaldehyde (R02262, EC 4.1.2.17). Catalysed by L-fuculose-phosphate aldolase: MSVAZ_0297.
* (R)-Malate <=> Pyruvate. (R)-Malate + NAD+ <=> Pyruvate + CO2 + NADH + H+ (R00215, EC 1.1.1.83). Catalysed by tartrate dehydrogenase/decarboxylase / D-malate dehydrogenase: MSVAZ_0242.
* L-Asparagine <=> L-Aspartate. ATP + L-Aspartate + L-Glutamine + H2O <=> AMP + Diphosphate + L-Asparagine + L-Glutamate (R00578, EC 6.3.5.4). Catalysed by asparagine synthase (glutamine-hydrolysing): MSVAZ_1195.
* ITP <=> IMP. ITP + H2O <=> IMP + Diphosphate (R00720, EC 3.6.1.66). Catalysed by XTP/dITP diphosphohydrolase: MSVAZ_0657.
* ITP <=> IDP. ATP + IDP <=> ADP + ITP (R00722, EC 2.7.4.6). Catalysed by nucleoside-diphosphate kinase: MSVAZ_1938.
* Ethanol <=> Acetaldehyde. Ethanol + NAD+ <=> Acetaldehyde + NADH + H+ (R00754, EC 1.1.1.1). Catalysed by alcohol dehydrogenase: MSVAZ_1756.
* Dolichyl phosphate D-mannose <=> GDP-mannose + Dolichyl phosphate. GDP-mannose + Dolichyl phosphate <=> GDP + Dolichyl phosphate D-mannose (R01009, EC 2.4.1.83). Catalysed by dolichol-phosphate mannosyltransferase: MSVAZ_1468, MSVAZ_1562.
* O-Acetyl-L-homoserine <=> L-Homocysteine. O-Acetyl-L-homoserine + Hydrogen sulfide <=> L-Homocysteine + Acetate (R01287, EC 2.5.1.49). Catalysed by O-acetylhomoserine (thiol)-lyase: MSVAZ_1392, MSVAZ_1420.
* 5-Methylcytosine <=> Thymine. 5-Methylcytosine + H2O <=> Thymine + Ammonia (R01411, EC 3.5.4.1). Catalysed by cytosine/creatinine deaminase: MSVAZ_2795.
* Cob(I)alamin <=> Cobamide coenzyme. ATP + Cob(I)alamin <=> Triphosphate + Cobamide coenzyme (R01492, EC 2.5.1.17). Catalysed by cob(I)alamin adenosyltransferase: MSVAZ_0581.
* Deoxycytidine <=> dCMP. dCMP + H2O <=> Deoxycytidine + Orthophosphate (R01664, EC 3.1.3.5). Catalysed by 5'-nucleotidase: MSVAZ_2088; 5'/3'-nucleotidase: MSVAZ_3495.
* (R)-S-Lactoylglutathione <=> (R)-Lactate. (R)-S-Lactoylglutathione + H2O <=> Glutathione + (R)-Lactate (R01736, EC 3.1.2.6). Catalysed by hydroxyacylglutathione hydrolase: MSVAZ_0068, MSVAZ_1135.
* O-Acetyl-L-homoserine <=> L-Homoserine. Acetyl-CoA + L-Homoserine <=> CoA + O-Acetyl-L-homoserine (R01776, EC 2.3.1.31). Catalysed by homoserine O-acetyltransferase/O-succinyltransferase: MSVAZ_1391.
* O-Acetyl-L-homoserine <=> L-Homocysteine. O-Acetyl-L-homoserine + Thiosulfate + Thioredoxin + H+ <=> L-Homocysteine + Sulfite + Thioredoxin disulfide + Acetate (R02026). Catalysed by O-acetylhomoserine (thiol)-lyase: MSVAZ_1392, MSVAZ_1420.
* Nicotinamide-beta-riboside <=> Nicotinamide D-ribonucleotide. Nicotinamide D-ribonucleotide + H2O <=> Nicotinamide-beta-riboside + Orthophosphate (R02323, EC 3.1.3.5). Catalysed by 5'-nucleotidase: MSVAZ_2088; 5'/3'-nucleotidase: MSVAZ_3495.
* Nicotinamide D-ribonucleotide <=> NAD+. NAD+ + H2O <=> AMP + Nicotinamide D-ribonucleotide (R00103, EC 3.6.1.22). Catalysed by NAD+ diphosphatase: MSVAZ_1127.
* Nicotinamide D-ribonucleotide <=> NAD+. ATP + Nicotinamide D-ribonucleotide <=> Diphosphate + NAD+ (R00137, EC 2.7.7.1). Catalysed by nicotinamide-nucleotide adenylyltransferase: MSVAZ_0677.
* Deoxyuridine <=> dUMP. dUMP + H2O <=> Deoxyuridine + Orthophosphate (R02102, EC 3.1.3.5). Catalysed by 5'-nucleotidase: MSVAZ_2088; 5'/3'-nucleotidase: MSVAZ_3495.
* (R)-S-Lactoylglutathione <=> Methylglyoxal. (R)-S-Lactoylglutathione <=> Glutathione + Methylglyoxal (R02530, EC 4.4.1.5). Catalysed by lactoylglutathione lyase: MSVAZ_1330.
* beta-D-Fructose 6-phosphate <=> alpha-D-Glucose 6-phosphate. alpha-D-Glucose 6-phosphate <=> beta-D-Fructose 6-phosphate (R02740, EC 5.3.1.9). Catalysed by glucose-6-phosphate isomerase, archaeal: MSVAZ_0437.
* 3-Oxoacyl-[acyl-carrier protein] <=> (3R)-3-Hydroxyacyl-[acyl-carrier protein]. (3R)-3-Hydroxyacyl-[acyl-carrier protein] + NADP+ <=> 3-Oxoacyl-[acyl-carrier protein] + NADPH + H+ (R02767, EC 1.1.1.100). Catalysed by 3-oxoacyl-[acyl-carrier protein] reductase: MSVAZ_2437.
* MurAc(oyl-L-Ala-D-gamma-Glu-L-Lys-D-Ala-D-Ala)-diphospho-undecaprenol <=> Undecaprenyl-diphospho-N-acetylmuramoyl-(N-acetylglucosamine)-L-alanyl-gamma-D-glutamyl-L-lysyl-D-alanyl-D-alanine. MurAc(oyl-L-Ala-D-gamma-Glu-L-Lys-D-Ala-D-Ala)-diphospho-undecaprenol + UDP-N-acetyl-alpha-D-glucosamine <=> Undecaprenyl-diphospho-N-acetylmuramoyl-(N-acetylglucosamine)-L-alanyl-gamma-D-glutamyl-L-lysyl-D-alanyl-D-alanine + UDP (R05662, EC 2.4.1.227). Catalysed by UDP-N-acetylglucosamine--N-acetylmuramyl-(pentapeptide) pyrophosphoryl-undecaprenol N-acetylglucosamine transferase: MSVAZ_1036.
* XTP <=> Xanthosine 5'-phosphate. XTP + H2O <=> Xanthosine 5'-phosphate + Diphosphate (R02720, EC 3.6.1.66). Catalysed by XTP/dITP diphosphohydrolase: MSVAZ_0657.
* Reduced coenzyme F420 <=> Coenzyme F420. Coenzyme F420 + Hydrogen <=> Reduced coenzyme F420 (R03025, EC 1.12.98.1). Catalysed by coenzyme F420 hydrogenase subunit alpha: MSVAZ_1820, MSVAZ_3110; coenzyme F420 hydrogenase subunit beta: MSVAZ_3107, MSVAZ_3226, MSVAZ_3399; coenzyme F420 hydrogenase subunit delta: MSVAZ_3109; coenzyme F420 hydrogenase subunit gamma: MSVAZ_1818, MSVAZ_3108.
* 2-Carboxy-2,5-dihydro-5-oxofuran-2-acetate <=> 2-Oxo-2,3-dihydrofuran-5-acetate. 2-Carboxy-2,5-dihydro-5-oxofuran-2-acetate <=> 2-Oxo-2,3-dihydrofuran-5-acetate + CO2 (R03470, EC 4.1.1.44). Catalysed by 4-carboxymuconolactone decarboxylase: MSVAZ_0358.
* 3'-AMP <=> Adenosine. 3'-AMP + H2O <=> Adenosine + Orthophosphate (R01562, EC 3.1.3.6). Catalysed by 5'/3'-nucleotidase: MSVAZ_3495.
* 3'-UMP <=> Uridine. 3'-UMP + H2O <=> Uridine + Orthophosphate (R01877, EC 3.1.3.6). Catalysed by 5'/3'-nucleotidase: MSVAZ_3495.
* Carbamate <=> Carbamoyl phosphate. ATP + Carbamate <=> ADP + Carbamoyl phosphate (R01395, EC 6.3.5.5). Catalysed by carbamoyl-phosphate synthase large subunit: MSVAZ_0702; carbamoyl-phosphate synthase small subunit: MSVAZ_0701.
* L-Selenocysteine <=> L-Alanine + Hydrogen selenide. L-Selenocysteine + Reduced acceptor <=> Hydrogen selenide + L-Alanine + Acceptor (R03599, EC 4.4.1.16). Catalysed by cysteine desulfurase / selenocysteine lyase: MSVAZ_0327, MSVAZ_1404.
* Phylloquinone <=> Phylloquinol. Phylloquinone + NADH + H+ <=> Phylloquinol + NAD+ (R03816, EC 1.6.5.2). Catalysed by NAD(P)H dehydrogenase (quinone): MSVAZ_0239, MSVAZ_3327; NAD(P)H dehydrogenase (quinone): MSVAZ_2857.
* Glutaminyl-tRNA <=> L-Glutamyl-tRNA(Gln). Glutaminyl-tRNA + L-Glutamate + Orthophosphate + ADP <=> L-Glutamyl-tRNA(Gln) + L-Glutamine + ATP + H2O (R03905, EC 6.3.5.7). Catalysed by aspartyl-tRNA(Asn)/glutamyl-tRNA(Gln) amidotransferase subunit A: MSVAZ_3402; aspartyl-tRNA(Asn)/glutamyl-tRNA(Gln) amidotransferase subunit B: MSVAZ_3403; aspartyl-tRNA(Asn)/glutamyl-tRNA(Gln) amidotransferase subunit C: MSVAZ_3401; glutamyl-tRNA(Gln) amidotransferase subunit E: MSVAZ_2347; glutamyl-tRNA(Gln) amidotransferase subunit D: MSVAZ_2421.
* 3'-CMP <=> Cytidine. 3'-CMP + H2O <=> Cytidine + Orthophosphate (R02370, EC 3.1.3.6). Catalysed by 5'/3'-nucleotidase: MSVAZ_3495.
* Selenohomocysteine <=> L-Selenomethionine. Selenohomocysteine + 5-Methyltetrahydropteroyltri-L-glutamate <=> L-Selenomethionine + Tetrahydropteroyltri-L-glutamate (R09365, EC 2.1.1.14). Catalysed by 5-methyltetrahydropteroyltriglutamate--homocysteine methyltransferase: MSVAZ_3455, MSVAZ_3456.
* L-Selenomethionine <=> Methaneselenol. L-Selenomethionine + H2O <=> Methaneselenol + Ammonia + 2-Oxobutanoate (R04770, EC 4.4.1.11). Catalysed by methionine-gamma-lyase: MSVAZ_1386.
* L-Selenomethionine <=> Selenomethionyl-tRNA(Met). ATP + L-Selenomethionine + tRNA(Met) <=> AMP + Diphosphate + Selenomethionyl-tRNA(Met) (R04773, EC 6.1.1.10). Catalysed by methionyl-tRNA synthetase: MSVAZ_2914.
* Guanosine 3'-phosphate <=> Guanosine. Guanosine 3'-phosphate + H2O <=> Guanosine + Orthophosphate (R02148, EC 3.1.3.6). Catalysed by 5'/3'-nucleotidase: MSVAZ_3495.
* trans-3-Chloroallyl aldehyde <=> trans-3-Chloro-2-propene-1-ol. trans-3-Chloro-2-propene-1-ol + NAD+ <=> trans-3-Chloroallyl aldehyde + NADH + H+ (R05233, EC 1.1.1.1). Catalysed by alcohol dehydrogenase: MSVAZ_1756.
* cis-3-Chloroallyl aldehyde <=> cis-3-Chloro-2-propene-1-ol. cis-3-Chloro-2-propene-1-ol + NAD+ <=> cis-3-Chloroallyl aldehyde + NADH + H+ (R05234, EC 1.1.1.1). Catalysed by alcohol dehydrogenase: MSVAZ_1756.
* Cobalt-precorrin 3 <=> Cobalt-precorrin 4. Cobalt-precorrin 3 + S-Adenosyl-L-methionine <=> Cobalt-precorrin 4 + S-Adenosyl-L-homocysteine (R05809, EC 2.1.1.131). Catalysed by precorrin-3B C17-methyltransferase / cobalt-factor III methyltransferase: MSVAZ_3202.
* (R,R)-Tartaric acid <=> 2-Hydroxy-3-oxosuccinate. (R,R)-Tartaric acid + NAD+ <=> 2-Hydroxy-3-oxosuccinate + NADH + H+ (R06180, EC 1.1.1.93). Catalysed by tartrate dehydrogenase/decarboxylase / D-malate dehydrogenase: MSVAZ_0242.
* (S)-2-Aminobutanoate <=> 2-Oxobutanoate. (S)-2-Aminobutanoate + 2-Oxoglutarate <=> 2-Oxobutanoate + L-Glutamate (R10991, EC 2.6.1.42). Catalysed by branched-chain amino acid aminotransferase: MSVAZ_1373, MSVAZ_2878.

Other genes on the map
* MSVAZ_3247: putative ABC transporter ATP-binding protein [K00400]
* MSVAZ_3280: Methyl coenzyme M reductase system component A2 [K00400]
* MSVAZ_1825: Lead, cadmium, zinc and mercury transporting ATPase [K01535; EC 7.1.2.1]
* MSVAZ_2968: V-type ATP synthase subunit G [K02107]
* MSVAZ_2021: Sodium-transporting ATPase subunit B [K02108]
* MSVAZ_2019: ATP synthase B chain [K02109]
* MSVAZ_2020: Sodium-transporting ATPase subunit E [K02110]
* MSVAZ_2018: Sodium-transporting ATPase subunit A [K02111; EC 7.1.2.2, 7.2.2.1]
* MSVAZ_2026: Sodium-transporting ATPase subunit D [K02112; EC 7.1.2.2, 7.2.2.1]
* MSVAZ_2024: ATP synthase epsilon chain [K02114]
* MSVAZ_2017: Sodium-transporting ATPase subunit G [K02115]
* MSVAZ_2974: V-type ATP synthase subunit A [K02117; EC 7.1.2.2, 7.2.2.1]
* MSVAZ_2975: V-type ATP synthase subunit B [K02118]
* MSVAZ_2972: V-type ATP synthase subunit C [K02119]
* MSVAZ_2976: V-type ATP synthase subunit D [K02120]
* MSVAZ_2971: V-type ATP synthase subunit E [K02121]
* MSVAZ_2973: V-type ATP synthase subunit F [K02122]
* MSVAZ_2969: V-type ATP synthase subunit I [K02123]
* MSVAZ_2970: V-type ATP synthase subunit K [K02124]
* MSVAZ_3415: Methyl coenzyme M reductase operon protein C [K03421]
* MSVAZ_3416: Methyl coenzyme M reductase operon protein D [K03422]

Modules complete in this genome
* Valine/isoleucine biosynthesis, pyruvate => valine / 2-oxobutanoate => isoleucine (M00019)
* Serine biosynthesis, glycerate-3P => serine (M00020)
* Cysteine biosynthesis, serine => cysteine (M00021)
* Tryptophan biosynthesis, chorismate => tryptophan (M00023)
* GABA (gamma-Aminobutyrate) shunt (M00027)
* Methanogenesis, methanol => methane (M00356)
* Methanogenesis, acetate => methane (M00357)
* C10-C20 isoprenoid biosynthesis, bacteria (M00364)
* C10-C20 isoprenoid biosynthesis, archaea (M00365)
* Ornithine biosynthesis, glutamate => ornithine (M00028)
* Adenine ribonucleotide biosynthesis, IMP => ADP,ATP (M00049)
* De novo pyrimidine biosynthesis, glutamine (+ PRPP) => UMP (M00051)
* Pyrimidine ribonucleotide biosynthesis, UMP => UDP/UTP,CDP/CTP (M00052)
* Citrate cycle, first carbon oxidation, oxaloacetate => 2-oxoglutarate (M00010)
* Glycolysis, core module involving three-carbon compounds (M00002)
* PRPP biosynthesis, ribose-5P => PRPP (M00005)
* Glycolysis (Embden-Meyerhof pathway), glucose => pyruvate (M00001)
* Proline biosynthesis, glutamate => proline (M00015)
* F420 biosynthesis, archaea (M00378)
* Isoleucine biosynthesis, pyruvate => 2-oxobutanoate (M00535)
* Acetyl-CoA pathway, CO2 => acetyl-CoA (M00422)
* Methanogenesis, methylamine/dimethylamine/trimethylamine => methane (M00563)
* 2-Oxocarboxylic acid chain extension, 2-oxoglutarate => 2-oxoadipate => 2-oxopimelate => 2-oxosuberate (M00608)
* Methanogenesis, CO2 => methane (M00567)
* V/A-type ATPase, prokaryotes (M00159)
* Phosphate acetyltransferase-acetate kinase pathway, acetyl-CoA => acetate (M00579)
* Pentose phosphate pathway, archaea, fructose-6P => ribose-5P (M00580)
* Leucine biosynthesis, 2-oxoisovalerate => 2-oxoisocaproate (M00432)
* CAM (Crassulacean acid metabolism), dark (M00168)
* Pyruvate oxidation, pyruvate => acetyl-CoA (M00307)
* Nitrogen fixation, nitrogen => ammonia (M00175)
* C5 isoprenoid biosynthesis, mevalonate pathway, archaea (M00849)
* Arginine biosynthesis, ornithine => arginine (M00844)
* Heme biosynthesis, archaea, siroheme => heme (M00847)
* Coenzyme F430 biosynthesis, sirohydrochlorin => coenzyme F430 (M00836)
* Molybdenum cofactor biosynthesis, GTP => molybdenum cofactor (M00880)
* Pentose bisphosphate pathway (nucleoside degradation), archaea, nucleoside/NMP => 3-PGA/glycerone phosphate (M00968)
* UDP-GlcNAc biosynthesis, prokaryotes, Fru-6P => UDP-GlcNAc (M00909)
* Pyridoxal phosphate biosynthesis, R5P + glyceraldehyde-3P + glutamine => pyridoxal-P (M00916)
* Methanofuran biosynthesis (M00935)
* Thiamine biosynthesis, archaea, AIR (+ NAD+) => TMP/TPP (M00896)
* Thiamine salvage pathway, HMP/HET => TMP (M00899)
* GDP-L-Fuc biosynthesis, GDP-Man => GDP-L-Fuc (M01016)
* UDP-ManNAcA biosynthesis, UDP-GlcNAc => UDP-ManNAcA (M01014)
* GDP-Man biosynthesis, Fru-6P => GDP-Man (M01000)

Related pathways
* Glycolysis / Gluconeogenesis; Citrate cycle (TCA cycle); Pentose phosphate pathway; Pentose and glucuronate interconversions; Fructose and mannose metabolism; Galactose metabolism; Fatty acid biosynthesis; Fatty acid degradation; Ubiquinone and other terpenoid-quinone biosynthesis; Oxidative phosphorylation; Arginine biosynthesis; Purine metabolism; Pyrimidine metabolism; Alanine, aspartate and glutamate metabolism; Glycine, serine and threonine metabolism; Monobactam biosynthesis; Cysteine and methionine metabolism; Valine, leucine and isoleucine degradation; Valine, leucine and isoleucine biosynthesis; Lysine biosynthesis; Lysine degradation; Arginine and proline metabolism; Carbapenem biosynthesis; Histidine metabolism; Tyrosine metabolism; Phenylalanine metabolism; Benzoate degradation; Tryptophan metabolism; Phenylalanine, tyrosine and tryptophan biosynthesis; Novobiocin biosynthesis; beta-Alanine metabolism; Taurine and hypotaurine metabolism; Selenocompound metabolism; D-Amino acid metabolism; Glutathione metabolism; Starch and sucrose metabolism; Amino sugar and nucleotide sugar metabolism; Streptomycin biosynthesis; Polyketide sugar unit biosynthesis; Acarbose and validamycin biosynthesis; Exopolysaccharide biosynthesis; Inositol phosphate metabolism; Glycerophospholipid metabolism; Pyruvate metabolism; Chloroalkane and chloroalkene degradation; Naphthalene degradation; Aminobenzoate degradation; Glyoxylate and dicarboxylate metabolism; Nitrotoluene degradation; Propanoate metabolism; Butanoate metabolism; C5-Branched dibasic acid metabolism; One carbon pool by folate; Methane metabolism; Carbon fixation by Calvin cycle; Other carbon fixation pathways; Thiamine metabolism; Riboflavin metabolism; Vitamin B6 metabolism; Nicotinate and nicotinamide metabolism; Pantothenate and CoA biosynthesis; Biotin metabolism; Folate biosynthesis; Porphyrin metabolism; Terpenoid backbone biosynthesis; Nitrogen metabolism; Sulfur metabolism; Biosynthesis of various plant secondary metabolites
